# Metabolic pathways - Rhodococcus sp. JS3073 (part 3 of 8)
KEGG pathway rhjs01100
Organism: Rhodococcus sp. JS3073 (Prokaryotes > Bacteria > Actinomycetota > Rhodococcus)
Projected from a reference pathway through KEGG orthologs, so not all of it need apply to this organism.
Only part of this genome's gene assignments is listed here.

## UDP-MurNAc biosynthesis, Fru-6P => UDP-MurNAc (module M00995, complete in this genome)
1) D-Fructose 6-phosphate <=> D-Glucosamine 6-phosphate. L-Glutamine + D-Fructose 6-phosphate <=> L-Glutamate + D-Glucosamine 6-phosphate (R00768, EC 2.6.1.16). Catalysed by glutamine---fructose-6-phosphate transaminase (isomerizing): glmS (OYT95_05635).
2) D-Glucosamine 6-phosphate <=> alpha-D-Glucosamine 1-phosphate. alpha-D-Glucosamine 1-phosphate <=> D-Glucosamine 6-phosphate (R02060, EC 5.4.2.10). Catalysed by phosphoglucosamine mutase: glmM (OYT95_05675).
3) alpha-D-Glucosamine 1-phosphate <=> N-Acetyl-alpha-D-glucosamine 1-phosphate. Acetyl-CoA + alpha-D-Glucosamine 1-phosphate <=> CoA + N-Acetyl-alpha-D-glucosamine 1-phosphate (R05332, EC 2.3.1.157). Catalysed by bifunctional UDP-N-acetylglucosamine pyrophosphorylase / glucosamine-1-phosphate N-acetyltransferase: glmU (OYT95_07935).
4) N-Acetyl-alpha-D-glucosamine 1-phosphate <=> UDP-N-acetyl-alpha-D-glucosamine. UTP + N-Acetyl-alpha-D-glucosamine 1-phosphate <=> Diphosphate + UDP-N-acetyl-alpha-D-glucosamine (R00416, EC 2.7.7.23). Catalysed by bifunctional UDP-N-acetylglucosamine pyrophosphorylase / glucosamine-1-phosphate N-acetyltransferase: glmU.
5) UDP-N-acetyl-alpha-D-glucosamine <=> UDP-N-acetyl-3-(1-carboxyvinyl)-D-glucosamine. Phosphoenolpyruvate + UDP-N-acetyl-alpha-D-glucosamine <=> UDP-N-acetyl-3-(1-carboxyvinyl)-D-glucosamine + Orthophosphate (R00660, EC 2.5.1.7). Catalysed by UDP-N-acetylglucosamine 1-carboxyvinyltransferase: murA (OYT95_31305).
6) UDP-N-acetyl-3-(1-carboxyvinyl)-D-glucosamine <=> UDP-N-acetylmuramate. Reaction R03191 or R03192.

## Shikimate pathway, phosphoenolpyruvate + erythrose-4P => chorismate (module M00022, complete in this genome)
1) Phosphoenolpyruvate + D-Erythrose 4-phosphate <=> 2-Dehydro-3-deoxy-D-arabino-heptonate 7-phosphate. Reaction R01826.
2) 2-Dehydro-3-deoxy-D-arabino-heptonate 7-phosphate <=> 3-Dehydroquinate. 2-Dehydro-3-deoxy-D-arabino-heptonate 7-phosphate <=> 3-Dehydroquinate + Orthophosphate (R03083, EC 4.2.3.4). Catalysed by 3-dehydroquinate synthase: aroB (OYT95_00485).
3) 3-Dehydroquinate <=> 3-Dehydroshikimate. 3-Dehydroquinate <=> 3-Dehydroshikimate + H2O (R03084, EC 4.2.1.10). Catalysed by 3-dehydroquinate dehydratase II: aroQ (OYT95_31925).
4) 3-Dehydroshikimate <=> Shikimate. Reaction R02413.
5) Shikimate <=> Shikimate 3-phosphate. Reaction R02412.
6) Shikimate 3-phosphate <=> 5-O-(1-Carboxyvinyl)-3-phosphoshikimate. Phosphoenolpyruvate + Shikimate 3-phosphate <=> Orthophosphate + 5-O-(1-Carboxyvinyl)-3-phosphoshikimate (R03460, EC 2.5.1.19). Catalysed by 3-phosphoshikimate 1-carboxyvinyltransferase: aroA (OYT95_04815).
7) 5-O-(1-Carboxyvinyl)-3-phosphoshikimate <=> Chorismate. 5-O-(1-Carboxyvinyl)-3-phosphoshikimate <=> Chorismate + Orthophosphate (R01714, EC 4.2.3.5). Catalysed by chorismate synthase: aroC (OYT95_00495).

## GABA (gamma-Aminobutyrate) shunt (module M00027, complete in this genome)
1) L-Glutamate <=> 4-Aminobutanoate. L-Glutamate <=> 4-Aminobutanoate + CO2 (R00261, EC 4.1.1.15). Catalysed by glutamate decarboxylase: OYT95_06485.
2) 4-Aminobutanoate <=> Succinate semialdehyde. 4-Aminobutanoate + 2-Oxoglutarate <=> Succinate semialdehyde + L-Glutamate (R01648, EC 2.6.1.19). Catalysed by 4-aminobutyrate aminotransferase: OYT95_14205, OYT95_39800, OYT95_40320; 4-aminobutyrate aminotransferase / (S)-3-amino-2-methylpropionate transaminase / 5-aminovalerate transaminase: gabT (OYT95_08635), gabT (OYT95_20040), gabT (OYT95_22220).
3) Succinate semialdehyde <=> Succinate. Succinate semialdehyde + NAD+ + H2O <=> Succinate + NADH + H+ (R00713, EC 1.2.1.16). Catalysed by succinate-semialdehyde dehydrogenase / glutarate-semialdehyde dehydrogenase: OYT95_02205, OYT95_08645, OYT95_08780, OYT95_14210, OYT95_17430, OYT95_20925, OYT95_22215, OYT95_28720, OYT95_34740, OYT95_40385. Alternatively: Succinate semialdehyde + NADP+ + H2O <=> Succinate + NADPH + H+ (R00714, EC 1.2.1.16, 1.2.1.79). Catalysed by succinate-semialdehyde dehydrogenase / glutarate-semialdehyde dehydrogenase: OYT95_02205, OYT95_08645, OYT95_08780, OYT95_14210, OYT95_17430, OYT95_20925, OYT95_22215, OYT95_28720, OYT95_34740, OYT95_40385.

## Histidine degradation, histidine => N-formiminoglutamate => glutamate (module M00045, complete in this genome)
1) L-Histidine <=> Urocanate. L-Histidine <=> Urocanate + Ammonia (R01168, EC 4.3.1.3). Catalysed by histidine ammonia-lyase: OYT95_01725, OYT95_25570, hutH (OYT95_27905), hutH (OYT95_32080).
2) Urocanate <=> 4-Imidazolone-5-propanoate. 4-Imidazolone-5-propanoate <=> Urocanate + H2O (R02914, EC 4.2.1.49). Catalysed by urocanate hydratase: OYT95_13545.
3) 4-Imidazolone-5-propanoate <=> N-Formimino-L-glutamate. 4-Imidazolone-5-propanoate + H2O <=> N-Formimino-L-glutamate (R02288, EC 3.5.2.7). Catalysed by imidazolonepropionase: hutI (OYT95_13550).
4) N-Formimino-L-glutamate <=> N-Formyl-L-glutamate. Reaction R02286.
5) N-Formyl-L-glutamate <=> L-Glutamate. Reaction R00525.
  Alternative to steps 4-5: N-Formimino-L-glutamate <=> L-Glutamate. N-Formimino-L-glutamate + H2O <=> L-Glutamate + Formamide (R02285, EC 3.5.3.8). Catalysed by formiminoglutamase: hutG (OYT95_13555).

## Pantothenate biosynthesis, valine/L-aspartate => pantothenate (module M00119, complete in this genome)
1) L-Valine <=> 3-Methyl-2-oxobutanoic acid. Reaction R01214 (OYT95_23270, OYT95_33100), as in step 5 of module M00019.
2) 3-Methyl-2-oxobutanoic acid <=> 2-Dehydropantoate. 5,10-Methylenetetrahydrofolate + 3-Methyl-2-oxobutanoic acid + H2O <=> Tetrahydrofolate + 2-Dehydropantoate (R01226, EC 2.1.2.11). Catalysed by 3-methyl-2-oxobutanoate hydroxymethyltransferase: panB (OYT95_32990).
3) 2-Dehydropantoate <=> (R)-Pantoate. Reaction R02472.
4) New starting compound: L-Aspartate <=> beta-Alanine. L-Aspartate <=> beta-Alanine + CO2 (R00489, EC 4.1.1.15). Catalysed by glutamate decarboxylase: OYT95_06485.
5) (R)-Pantoate + beta-Alanine <=> Pantothenate. ATP + (R)-Pantoate + beta-Alanine <=> AMP + Diphosphate + Pantothenate (R02473, EC 6.3.2.1). Catalysed by pantoate--beta-alanine ligase: panC (OYT95_14815).

## Glycine cleavage system (module M00621, complete in this genome)
1) Glycine + Lipoylprotein <=> [Protein]-S8-aminomethyldihydrolipoyllysine + CO2 (R03425, EC 1.4.4.2). Catalysed by glycine cleavage system P protein (glycine dehydrogenase): gcvP (OYT95_23600), gcvP (OYT95_34345).
2) [Protein]-S8-aminomethyldihydrolipoyllysine + Tetrahydrofolate <=> Dihydrolipoylprotein + 5,10-Methylenetetrahydrofolate + Ammonia (R04125, EC 2.1.2.10). Catalysed by glycine cleavage system T protein (aminomethyltransferase): gcvT (OYT95_23595), gcvT (OYT95_33095).
3) Dihydrolipoylprotein <=> Lipoylprotein. Dihydrolipoylprotein + NAD+ <=> Lipoylprotein + NADH + H+ (R03815, EC 1.8.1.4). Catalysed by dihydrolipoyl dehydrogenase: lpdA.
4) From the substrate of step 2: Glycine + Tetrahydrofolate <=> Ammonia + 5,10-Methylenetetrahydrofolate. Glycine + Tetrahydrofolate + NAD+ <=> 5,10-Methylenetetrahydrofolate + Ammonia + CO2 + NADH + H+ (R01221, EC 1.4.1.27). Catalysed by glycine cleavage system P protein (glycine dehydrogenase): gcvP; dihydrolipoyl dehydrogenase: lpdA; glycine cleavage system T protein (aminomethyltransferase): gcvT; glycine cleavage system H protein: gcvH (OYT95_23590), OYT95_29615, gcvH (OYT95_34320).

## Catechol ortho-cleavage, catechol => 3-oxoadipate (module M00568, complete in this genome)
1) Catechol <=> cis,cis-Muconate. Catechol + Oxygen <=> cis,cis-Muconate (R00817, EC 1.13.11.1). Catalysed by catechol 1,2-dioxygenase: catA (OYT95_25960), catA (OYT95_26775), OYT95_29425, OYT95_39460.
2) cis,cis-Muconate <=> (S)-5-Oxo-2,5-dihydrofuran-2-acetate (R06989, EC 5.5.1.1). Catalysed by muconate cycloisomerase: OYT95_26780.
3) (S)-5-Oxo-2,5-dihydrofuran-2-acetate <=> 2-Oxo-2,3-dihydrofuran-5-acetate (R06990, EC 5.3.3.4). Catalysed by muconolactone D-isomerase: catC (OYT95_26785).
4) 2-Oxo-2,3-dihydrofuran-5-acetate <=> 3-Oxoadipate. 2-Oxo-2,3-dihydrofuran-5-acetate + H2O <=> 3-Oxoadipate (R02991, EC 3.1.1.24). Catalysed by 3-oxoadipate enol-lactonase / 4-carboxymuconolactone decarboxylase: pcaD (OYT95_32095).

## Leucine biosynthesis, 2-oxoisovalerate => 2-oxoisocaproate (module M00432, complete in this genome)
1) 3-Methyl-2-oxobutanoic acid + Acetyl-CoA <=> alpha-Isopropylmalate. alpha-Isopropylmalate + CoA <=> Acetyl-CoA + 3-Methyl-2-oxobutanoic acid + H2O (R01213, EC 2.3.3.13). Catalysed by 2-isopropylmalate synthase: OYT95_08865, OYT95_10795, leuA (OYT95_15950).
2) alpha-Isopropylmalate => (2R,3S)-3-Isopropylmalate. alpha-Isopropylmalate <=> 2-Isopropylmaleate + H2O (R03968, EC 4.2.1.33). Catalysed by 3-isopropylmalate/(R)-2-methylmalate dehydratase large subunit: leuC (OYT95_03995), leuC (OYT95_18160); 3-isopropylmalate/(R)-2-methylmalate dehydratase small subunit: leuD (OYT95_03990), leuD (OYT95_18165). Then: (2R,3S)-3-Isopropylmalate <=> 2-Isopropylmaleate + H2O (R04001, EC 4.2.1.33). Catalysed by 3-isopropylmalate/(R)-2-methylmalate dehydratase large subunit: leuC; 3-isopropylmalate/(R)-2-methylmalate dehydratase small subunit: leuD.
3) (2R,3S)-3-Isopropylmalate <=> 4-Methyl-2-oxopentanoate. (2R,3S)-3-Isopropylmalate + NAD+ <=> (2S)-2-Isopropyl-3-oxosuccinate + NADH + H+ (R04426, EC 1.1.1.85). Catalysed by 3-isopropylmalate dehydrogenase: OYT95_04040, OYT95_33930, OYT95_37390. Then: 4-Methyl-2-oxopentanoate + CO2 <=> (2S)-2-Isopropyl-3-oxosuccinate (R01652). Non-enzymatic.

## Lipoic acid biosynthesis, plants and bacteria, octanoyl-ACP => dihydrolipoyl-E2/H (module M00881, complete in this genome)
1) Octanoyl-[acp] <=> [Lipoyl-carrier protein E2]-N6-octanoyl-L-lysine. Octanoyl-[acp] + Lipoyl-carrier protein E2 <=> [Lipoyl-carrier protein E2]-N6-octanoyl-L-lysine + Acyl-carrier protein (R12427, EC 2.3.1.181). Catalysed by lipoyl(octanoyl) transferase: lipB (OYT95_33070).
2) [Lipoyl-carrier protein E2]-N6-octanoyl-L-lysine <=> Enzyme N6-(dihydrolipoyl)lysine. [Lipoyl-carrier protein E2]-N6-octanoyl-L-lysine + [Fe-S] cluster scaffold protein carrying a [4Fe-4S]2+ cluster + 2 S-Adenosyl-L-methionine + 2 Reduced [2Fe-2S] ferredoxin + 8 H+ <=> Enzyme N6-(dihydrolipoyl)lysine + [Fe-S] cluster scaffold protein + 2 Hydrogen sulfide + 4 Fe2+ + 2 L-Methionine + 2 5'-Deoxyadenosine + 2 Oxidized [2Fe-2S] ferredoxin (R12423, EC 2.8.1.8). Catalysed by lipoyl synthase: lipA (OYT95_10135), lipA (OYT95_23605), lipA (OYT95_33065).
3) From the substrate of step 1: Octanoyl-[acp] <=> [Glycine cleavage system H]-N6-octanoyl-L-lysine. Octanoyl-[acp] + Glycine cleavage system H <=> [Glycine cleavage system H]-N6-octanoyl-L-lysine + Acyl-carrier protein (R12428, EC 2.3.1.181). Catalysed by lipoyl(octanoyl) transferase: lipB.
4) [Glycine cleavage system H]-N6-octanoyl-L-lysine <=> Dihydrolipoylprotein. [Glycine cleavage system H]-N6-octanoyl-L-lysine + [Fe-S] cluster scaffold protein carrying a [4Fe-4S]2+ cluster + 2 S-Adenosyl-L-methionine + 2 Reduced [2Fe-2S] ferredoxin + 8 H+ <=> Dihydrolipoylprotein + [Fe-S] cluster scaffold protein + 2 Hydrogen sulfide + 4 Fe2+ + 2 L-Methionine + 2 5'-Deoxyadenosine + 2 Oxidized [2Fe-2S] ferredoxin (R12424, EC 2.8.1.8). Catalysed by lipoyl synthase: lipA.

## Ornithine-ammonia cycle (module M00978, complete in this genome)
1) Ammonia <=> L-Glutamine. ATP + L-Glutamate + Ammonia <=> ADP + Orthophosphate + L-Glutamine (R00253, EC 6.3.1.2). Catalysed by glutamine synthetase: OYT95_30140, glnA (OYT95_33050).
2) L-Glutamine <=> Carbamoyl phosphate. 2 ATP + L-Glutamine + HCO3- + H2O <=> 2 ADP + Orthophosphate + L-Glutamate + Carbamoyl phosphate (R00575, EC 6.3.5.5). Catalysed by carbamoyl-phosphate synthase large subunit: carB (OYT95_00435); carbamoyl-phosphate synthase small subunit: carA (OYT95_00440).
3) Carbamoyl phosphate <=> L-Citrulline. Carbamoyl phosphate + L-Ornithine <=> Orthophosphate + L-Citrulline (R01398, EC 2.1.3.3). Catalysed by ornithine carbamoyltransferase: argF (OYT95_34090).
4) L-Citrulline <=> N-(L-Arginino)succinate. Reaction R01954.
5) N-(L-Arginino)succinate <=> L-Arginine. N-(L-Arginino)succinate <=> Fumarate + L-Arginine (R01086, EC 4.3.2.1). Catalysed by argininosuccinate lyase: argH (OYT95_34105).
6) L-Arginine <=> CO2 + Ammonia. Reaction R13308.

## Ornithine biosynthesis, glutamate => ornithine (module M00028, complete in this genome)
1) L-Glutamate <=> N-Acetyl-L-glutamate. Reaction R00259.
2) N-Acetyl-L-glutamate <=> N-Acetyl-L-glutamate 5-phosphate. ATP + N-Acetyl-L-glutamate <=> ADP + N-Acetyl-L-glutamate 5-phosphate (R02649, EC 2.7.2.8). Catalysed by acetylglutamate kinase: argB (OYT95_34080).
3) N-Acetyl-L-glutamate 5-phosphate <=> N-Acetyl-L-glutamate 5-semialdehyde. N-Acetyl-L-glutamate 5-semialdehyde + Orthophosphate + NADP+ <=> N-Acetyl-L-glutamate 5-phosphate + NADPH + H+ (R03443, EC 1.2.1.38). Catalysed by N-acetyl-gamma-glutamyl-phosphate reductase: argC (OYT95_34070).
4) N-Acetyl-L-glutamate 5-semialdehyde <=> N-Acetylornithine. N-Acetylornithine + 2-Oxoglutarate <=> N-Acetyl-L-glutamate 5-semialdehyde + L-Glutamate (R02283, EC 2.6.1.11). Catalysed by acetylornithine/N-succinyldiaminopimelate aminotransferase: OYT95_34085.
5) N-Acetylornithine <=> L-Ornithine. Reaction R00669 or R02282.

## Coenzyme A biosynthesis, pantothenate => CoA (module M00120, complete in this genome)
1) Pantothenate <=> D-4'-Phosphopantothenate. ATP + Pantothenate <=> ADP + D-4'-Phosphopantothenate (R03018, EC 2.7.1.33). Catalysed by type I pantothenate kinase: coaA (OYT95_07360).
2) D-4'-Phosphopantothenate <=> (R)-4'-Phosphopantothenoyl-L-cysteine. Reaction R04230 or R04231.
3) (R)-4'-Phosphopantothenoyl-L-cysteine <=> Pantetheine 4'-phosphate. Reaction R03269.
4) Pantetheine 4'-phosphate <=> Dephospho-CoA. ATP + Pantetheine 4'-phosphate <=> Diphosphate + Dephospho-CoA (R03035, EC 2.7.7.3). Catalysed by pantetheine-phosphate adenylyltransferase: coaD (OYT95_03895).
5) Dephospho-CoA <=> CoA. ATP + Dephospho-CoA <=> ADP + CoA (R00130, EC 2.7.1.24). Catalysed by dephospho-CoA kinase: coaE (OYT95_33965).

## Propanoyl-CoA metabolism, propanoyl-CoA => succinyl-CoA (module M00741, complete in this genome)
1) Propanoyl-CoA <=> (S)-Methylmalonyl-CoA. ATP + Propanoyl-CoA + HCO3- <=> ADP + Orthophosphate + (S)-Methylmalonyl-CoA (R01859, EC 6.4.1.3). Catalysed by acetyl-CoA/propionyl-CoA/long-chain acyl-CoA carboxylase, biotin carboxylase, biotin carboxyl carrier protein: OYT95_05085, OYT95_18695, OYT95_23870; acetyl-CoA/propionyl-CoA carboxylase carboxyl transferase subunit: OYT95_32820; propionyl-CoA/long-chain acyl-CoA carboxylase carboxyl transferase subunit: OYT95_05035, OYT95_18685; acyl-CoA carboxylase epsilon subunit: OYT95_05040.
2) (S)-Methylmalonyl-CoA <=> (R)-Methylmalonyl-CoA. (R)-Methylmalonyl-CoA <=> (S)-Methylmalonyl-CoA (R02765, EC 5.1.99.1). Catalysed by methylmalonyl-CoA/ethylmalonyl-CoA epimerase: mce (OYT95_31375).
3) (R)-Methylmalonyl-CoA <=> Succinyl-CoA (R00833, EC 5.4.99.2). Catalysed by methylmalonyl-CoA mutase: scpA (OYT95_00040), mutA (OYT95_00045).

## UDP-Glc biosynthesis, Glc => UDP-Glc (module M00549, complete in this genome)
1) alpha-D-Glucose <=> alpha-D-Glucose 6-phosphate. Reaction R01786 (OYT95_10690, OYT95_33255), as in step 1 of module M00001.
2) alpha-D-Glucose 6-phosphate <=> D-Glucose 1-phosphate. D-Glucose 1-phosphate <=> alpha-D-Glucose 6-phosphate (R00959, EC 5.4.2.2). Catalysed by phosphoglucomutase: pgm (OYT95_04420).
3) D-Glucose 1-phosphate <=> UDP-glucose. UTP + D-Glucose 1-phosphate <=> Diphosphate + UDP-glucose (R00289, EC 2.7.7.9). Catalysed by UTP--glucose-1-phosphate uridylyltransferase: OYT95_08455.

## Galactonate degradation, De Ley-Doudoroff pathway, galactonate => glycerate-3P (module M00552, complete in this genome)
1) D-Galactonate <=> 2-Dehydro-3-deoxy-D-galactonate. D-Galactonate <=> 2-Dehydro-3-deoxy-D-galactonate + H2O (R03033, EC 4.2.1.6). Catalysed by galactonate dehydratase: dgoD (OYT95_31400).
2) 2-Dehydro-3-deoxy-D-galactonate <=> 2-Dehydro-3-deoxy-6-phospho-D-galactonate. ATP + 2-Dehydro-3-deoxy-D-galactonate <=> ADP + 2-Dehydro-3-deoxy-6-phospho-D-galactonate (R03387, EC 2.7.1.58). Catalysed by 2-dehydro-3-deoxygalactonokinase: OYT95_31410.
3) 2-Dehydro-3-deoxy-6-phospho-D-galactonate <=> D-Glyceraldehyde 3-phosphate. Reaction R01064.
4) D-Glyceraldehyde 3-phosphate <=> 3-Phospho-D-glyceroyl phosphate. Reaction R01061 or R01063.
5) 3-Phospho-D-glyceroyl phosphate <=> 3-Phospho-D-glycerate. Reaction R01512 (OYT95_00300), as in step 7 of module M00001.

## Pyruvate oxidation, pyruvate => acetyl-CoA (module M00307, complete in this genome)
1) Pyruvate + Thiamin diphosphate => 2-(alpha-Hydroxyethyl)thiamine diphosphate. Pyruvate + Thiamin diphosphate <=> 2-(alpha-Hydroxyethyl)thiamine diphosphate + CO2 (R00014, EC 1.2.4.1, 2.2.1.6). Catalysed by pyruvate dehydrogenase E1 component: OYT95_21600, aceE (OYT95_25675), aceE (OYT95_32845), OYT95_35360, OYT95_36410, OYT95_38400; acetolactate synthase I/II/III large subunit: OYT95_04060, OYT95_07995, OYT95_14120, OYT95_14160, OYT95_17220, OYT95_32505, OYT95_38420; acetolactate synthase I/III small subunit: ilvN.
2) 2-(alpha-Hydroxyethyl)thiamine diphosphate + Enzyme N6-(lipoyl)lysine <=> [Dihydrolipoyllysine-residue acetyltransferase] S-acetyldihydrolipoyllysine + Thiamin diphosphate (R03270, EC 1.2.4.1). Catalysed by pyruvate dehydrogenase E1 component: OYT95_21600, aceE, OYT95_35360, OYT95_36410, OYT95_38400.
3) [Dihydrolipoyllysine-residue acetyltransferase] S-acetyldihydrolipoyllysine => Acetyl-CoA + Enzyme N6-(dihydrolipoyl)lysine. Acetyl-CoA + Enzyme N6-(dihydrolipoyl)lysine <=> CoA + [Dihydrolipoyllysine-residue acetyltransferase] S-acetyldihydrolipoyllysine (R02569, EC 2.3.1.12). Catalysed by pyruvate dehydrogenase E2 component (dihydrolipoyllysine-residue acetyltransferase): OYT95_10125, sucB (OYT95_33080).
  Alternative to steps 1-3: Pyruvate <=> Acetyl-CoA. Pyruvate + CoA + NAD+ <=> Acetyl-CoA + CO2 + NADH + H+ (R00209, EC 1.2.1.104). Catalysed by pyruvate dehydrogenase E1 component: OYT95_21600, aceE, OYT95_35360, OYT95_36410, OYT95_38400; dihydrolipoyl dehydrogenase: lpdA; pyruvate dehydrogenase E2 component (dihydrolipoyllysine-residue acetyltransferase): OYT95_10125, sucB. Alternatively: 2 Reduced ferredoxin + Acetyl-CoA + CO2 + 2 H+ <=> 2 Oxidized ferredoxin + Pyruvate + CoA (R01196, EC 1.2.7.11). Catalysed by 2-oxoglutarate/2-oxoacid ferredoxin oxidoreductase subunit beta: OYT95_26695.
4) Enzyme N6-(dihydrolipoyl)lysine <=> Enzyme N6-(lipoyl)lysine. Reaction R07618 (lpdA), as in step 3 of module M00011.

## dTDP-L-Rha biosynthesis, Glc-1P => dTDP-L-Rha (module M00793, complete in this genome)
1) D-Glucose 1-phosphate <=> dTDP-glucose. dTTP + D-Glucose 1-phosphate <=> Diphosphate + dTDP-glucose (R02328, EC 2.7.7.24). Catalysed by glucose-1-phosphate thymidylyltransferase: rfbA (OYT95_16630).
2) dTDP-glucose <=> dTDP-4-oxo-6-deoxy-D-glucose. dTDP-glucose <=> dTDP-4-oxo-6-deoxy-D-glucose + H2O (R06513, EC 4.2.1.46). Catalysed by dTDP-glucose 4,6-dehydratase: rfbB (OYT95_16625).
3) dTDP-4-oxo-6-deoxy-D-glucose <=> dTDP-4-dehydro-beta-L-rhamnose. Reaction R06514.
4) dTDP-4-dehydro-beta-L-rhamnose <=> dTDP-L-rhamnose. dTDP-L-rhamnose + NADP+ <=> dTDP-4-dehydro-beta-L-rhamnose + NADPH + H+ (R02777, EC 1.1.1.133). Catalysed by dTDP-4-dehydrorhamnose reductase: rfbD (OYT95_04970).

## Glycogen biosynthesis, glucose-1P => glycogen/starch (module M00854, complete in this genome)
1) D-Glucose 1-phosphate <=> UDP-glucose. Reaction R00289 (OYT95_08455), as in step 3 of module M00549.
2) UDP-glucose <=> Amylose. Reaction R00292.
3) From the substrate of step 1: D-Glucose 1-phosphate <=> ADP-glucose. ATP + D-Glucose 1-phosphate <=> Diphosphate + ADP-glucose (R00948, EC 2.7.7.27). Catalysed by glucose-1-phosphate adenylyltransferase: glgC (OYT95_06690).
4) ADP-glucose <=> Amylose. Reaction R02421.
5) Amylose <=> Starch (R02110, EC 2.4.1.18). Catalysed by 1,4-alpha-glucan branching enzyme: glgB (OYT95_31425); 1,4-alpha-glucan branching enzyme: OYT95_04190.

## Proline metabolism (module M00972, complete in this genome)
1) L-Ornithine <=> L-Glutamate 5-semialdehyde. L-Ornithine + 2-Oxoglutarate <=> L-Glutamate 5-semialdehyde + L-Glutamate (R00667, EC 2.6.1.13). Catalysed by ornithine--oxo-acid transaminase: rocD (OYT95_05690).
2) L-Glutamate 5-semialdehyde <=> (S)-1-Pyrroline-5-carboxylate. L-Glutamate 5-semialdehyde <=> (S)-1-Pyrroline-5-carboxylate + H2O (R03314). Non-enzymatic.
3) (S)-1-Pyrroline-5-carboxylate <=> L-Proline. L-Proline + NAD+ <=> (S)-1-Pyrroline-5-carboxylate + NADH + H+ (R01248, EC 1.5.1.2). Catalysed by pyrroline-5-carboxylate reductase: proC (OYT95_28385). Alternatively: L-Proline + NADP+ <=> (S)-1-Pyrroline-5-carboxylate + NADPH + H+ (R01251, EC 1.5.1.2). Catalysed by pyrroline-5-carboxylate reductase: proC.
4) L-Proline <=> (S)-1-Pyrroline-5-carboxylate. Reaction R01253.

## GDP-Man biosynthesis, Fru-6P => GDP-Man (module M01000, complete in this genome)
1) D-Fructose 6-phosphate <=> D-Mannose 6-phosphate. D-Mannose 6-phosphate <=> D-Fructose 6-phosphate (R00772, EC 5.3.1.8). Catalysed by mannose-6-phosphate isomerase: manA (OYT95_04915), manA (OYT95_09505).
2) D-Mannose 6-phosphate <=> D-Mannose 1-phosphate (R01818, EC 5.4.2.8). Catalysed by phosphomannomutase: OYT95_04925, OYT95_05225.
3) D-Mannose 1-phosphate <=> GDP-mannose. GTP + D-Mannose 1-phosphate <=> Diphosphate + GDP-mannose (R00885, EC 2.7.7.13). Catalysed by mannose-1-phosphate guanylyltransferase: OYT95_04960, OYT95_09510.

## Adenine ribonucleotide biosynthesis, IMP => ADP,ATP (module M00049, complete in this genome)
1) IMP <=> N6-(1,2-Dicarboxyethyl)-AMP. Reaction R01135.
2) N6-(1,2-Dicarboxyethyl)-AMP <=> AMP. N6-(1,2-Dicarboxyethyl)-AMP <=> Fumarate + AMP (R01083, EC 4.3.2.2). Catalysed by adenylosuccinate lyase: purB.
3) AMP => ADP. Reaction R00127 or R00333.
4) ADP <=> ATP. ATP + NDP <=> ADP + Nucleoside triphosphate (R00331, EC 2.7.4.6). Catalysed by nucleoside-diphosphate kinase: ndk.

## Galactose degradation, Leloir pathway, galactose => alpha-D-glucose-1P (module M00632, complete in this genome)
1) D-Galactose <=> alpha-D-Galactose. Reaction R10619.
2) alpha-D-Galactose <=> alpha-D-Galactose 1-phosphate. ATP + alpha-D-Galactose <=> ADP + alpha-D-Galactose 1-phosphate (R01092, EC 2.7.1.6). Catalysed by galactokinase: galK (OYT95_09250).
3) alpha-D-Galactose 1-phosphate + UDP-glucose <=> UDP-alpha-D-galactose + D-Glucose 1-phosphate. UDP-glucose + alpha-D-Galactose 1-phosphate <=> D-Glucose 1-phosphate + UDP-alpha-D-galactose (R00955, EC 2.7.7.12). Catalysed by UDPglucose--hexose-1-phosphate uridylyltransferase: galT (OYT95_09245).
4) UDP-alpha-D-galactose <=> UDP-glucose. Reaction R00291.

## Phosphate acetyltransferase-acetate kinase pathway, acetyl-CoA => acetate (module M00579, complete in this genome)
1) Acetyl-CoA <=> Acetyl phosphate. Acetyl-CoA + Orthophosphate <=> CoA + Acetyl phosphate (R00230, EC 2.3.1.8). Catalysed by phosphate acetyltransferase: pta (OYT95_27695).
2) Acetyl phosphate <=> Acetate. ATP + Acetate <=> ADP + Acetyl phosphate (R00315, EC 2.7.2.1). Catalysed by acetate kinase: OYT95_27700.

## GDP-L-Fuc biosynthesis, GDP-Man => GDP-L-Fuc (module M01016, complete in this genome)
1) GDP-mannose <=> GDP-4-dehydro-6-deoxy-D-mannose. GDP-mannose <=> GDP-4-dehydro-6-deoxy-D-mannose + H2O (R00888, EC 4.2.1.47). Catalysed by GDPmannose 4,6-dehydratase: gmd (OYT95_09470).
2) GDP-4-dehydro-6-deoxy-D-mannose <=> GDP-L-fucose. GDP-L-fucose + NADP+ <=> GDP-4-dehydro-6-deoxy-D-mannose + NADPH + H+ (R05692, EC 1.1.1.271). Catalysed by GDP-L-fucose synthase: OYT95_09465.

## Meromycolic acid biosynthesis, initiation and elongation FAS II (KasA and KasB) (module M00886, partly present)
1) Acetyl-CoA <=> Malonyl-CoA. Reaction R00742 (OYT95_39580, OYT95_04790, OYT95_39575, OYT95_05085, OYT95_18695, OYT95_23870, OYT95_32820), as in step 1 of module M00885.
2) Malonyl-CoA + Acyl-carrier protein <=> Malonyl-[acyl-carrier protein]. Reaction R01626 (OYT95_32835, OYT95_31545), as in step 2 of module M00885.
3) Long-chain acyl-CoA + Malonyl-[acyl-carrier protein] => Long-chain 3-oxoacyl-[acyl-carrier protein]. Reaction R13257 (OYT95_10585, OYT95_37940), as in step 3 of module M00885.
4) From the product of step 2: Long-chain acyl-[acyl-carrier protein] + Malonyl-[acyl-carrier protein] => Long-chain 3-oxoacyl-[acyl-carrier protein]. Reaction R13258 (OYT95_32825), as in step 4 of module M00885.
5) Long-chain 3-oxoacyl-[acyl-carrier protein] => Long-chain (3R)-3-hydroxyacyl-[acyl-carrier protein]. Reaction R13259 (fabG1), as in step 5 of module M00885.
6) Long-chain (3R)-3-hydroxyacyl-[acyl-carrier protein] => Long-chain trans-2-enoyl-[acyl-carrier protein]. Reaction R13260 (hadA, hadB), as in step 6 of module M00885.
7) Long-chain trans-2-enoyl-[acyl-carrier protein] => Long-chain acyl-[acyl-carrier protein]. Reaction R13261 (inhA), as in step 7 of module M00885.
8) From the product of step 2: Very-long-chain acyl-[acyl-carrier protein] + Malonyl-[acyl-carrier protein] => Very-long-chain 3-oxoacyl-[acyl-carrier protein]. Reaction R13262 (OYT95_32825), as in step 8 of module M00885.
9) Very-long-chain 3-oxoacyl-[acyl-carrier protein] => Very-long-chain (3R)-3-hydroxyacyl-[acyl-carrier protein]. Reaction R13263 (fabG1), as in step 9 of module M00885.
10) Very-long-chain (3R)-3-hydroxyacyl-[acyl-carrier protein] => Very-long-chain trans-2-enoyl-[acyl-carrier protein]. Reaction R13264 (hadA, hadB), as in step 10 of module M00885.
11) Very-long-chain trans-2-enoyl-[acyl-carrier protein] => Very-long-chain acyl-[acyl-carrier protein]. Reaction R13265 (inhA), as in step 11 of module M00885.
12) From the product of step 2: Ultra-long-chain mono-unsaturated acyl-[acyl-carrier protein] + Malonyl-[acyl-carrier protein] <=> Ultra-long-chain mono-unsaturated 3-oxo-fatty acyl-[acyl-carrier protein]. Reaction R13266 (OYT95_32825), as in step 12 of module M00885.
13) Ultra-long-chain mono-unsaturated 3-oxo-fatty acyl-[acyl-carrier protein] <=> Ultra-long-chain mono-unsaturated (3R)-3-hydroxyacyl-[acyl-carrier protein]. Reaction R13267 (fabG1), as in step 13 of module M00885.
14) Ultra-long-chain mono-unsaturated (3R)-3-hydroxyacyl-[acyl-carrier protein] <=> Ultra-long-chain mono-unsaturated trans-2-enoyl-[acyl-carrier protein]. Reaction R13268 (hadA, hadB), as in step 14 of module M00885.
15) Ultra-long-chain mono-unsaturated trans-2-enoyl-[acyl-carrier protein] <=> Ultra-long-chain mono-unsaturated acyl-[acyl-carrier protein]. Reaction R13269 (inhA), as in step 15 of module M00885.
16) From the product of step 2: Ultra-long-chain di-unsaturated acyl-[acyl-carrier protein] + Malonyl-[acyl-carrier protein] <=> Ultra-long-chain di-unsaturated 3-oxo-fatty acyl-[acyl-carrier protein]. Reaction R13270.
17) Ultra-long-chain di-unsaturated 3-oxo-fatty acyl-[acyl-carrier protein] <=> Ultra-long-chain di-unsaturated (3R)-3-hydroxyacyl-[acyl-carrier protein]. Ultra-long-chain di-unsaturated (3R)-3-hydroxyacyl-[acyl-carrier protein] + NADP+ <=> Ultra-long-chain di-unsaturated 3-oxo-fatty acyl-[acyl-carrier protein] + NADPH + H+ (R13271, EC 1.1.1.-). Catalysed by meromycolic acid 3-oxoacyl-[acyl-carrier protein] reductase: fabG1.
18) Ultra-long-chain di-unsaturated (3R)-3-hydroxyacyl-[acyl-carrier protein] <=> Ultra-long-chain di-unsaturated trans-2-enoyl-[acyl-carrier protein]. Ultra-long-chain di-unsaturated (3R)-3-hydroxyacyl-[acyl-carrier protein] <=> Ultra-long-chain di-unsaturated trans-2-enoyl-[acyl-carrier protein] + H2O (R13272, EC 4.2.1.-). Catalysed by meromycolic acid (3R)-3-hydroxyacyl-[acyl-carrier protein] dehydratase HadB: hadB.
19) Ultra-long-chain di-unsaturated trans-2-enoyl-[acyl-carrier protein] <=> Ultra-long-chain di-unsaturated acyl-[acyl-carrier protein]. Ultra-long-chain di-unsaturated acyl-[acyl-carrier protein] + NAD+ <=> Ultra-long-chain di-unsaturated trans-2-enoyl-[acyl-carrier protein] + NADH + H+ (R13273, EC 1.3.1.118). Catalysed by meromycolic acid enoyl-[acyl-carrier protein] reductase: inhA.

## Reductive pentose phosphate cycle (Calvin cycle) (module M00165, partly present)
1) CO2 + D-Ribulose 1,5-bisphosphate <=> 3-Phospho-D-glycerate. Reaction R00024.
2) 3-Phospho-D-glycerate <=> 3-Phospho-D-glyceroyl phosphate. Reaction R01512 (OYT95_00300), as in step 7 of module M00001.
3) 3-Phospho-D-glyceroyl phosphate <=> D-Glyceraldehyde 3-phosphate. Reaction R01061 or R01063.
4) D-Glyceraldehyde 3-phosphate <=> Glycerone phosphate. Reaction R01015 (tpiA), as in step 5 of module M00001.
5) D-Glyceraldehyde 3-phosphate + Glycerone phosphate <=> D-Fructose 1,6-bisphosphate. Reaction R01068 (fbaA, OYT95_41725), as in step 4 of module M00001.
6) D-Fructose 1,6-bisphosphate <=> D-Fructose 6-phosphate. D-Fructose 1,6-bisphosphate + H2O <=> D-Fructose 6-phosphate + Orthophosphate (R00762, EC 3.1.3.11). Catalysed by fructose-1,6-bisphosphatase II: glpX (OYT95_07320), glpX (OYT95_40055).
7) D-Fructose 6-phosphate + D-Glyceraldehyde 3-phosphate <=> D-Erythrose 4-phosphate + D-Xylulose 5-phosphate. Reaction R01067 (tkt, OYT95_17950), as in step 8 of module M00004.
8) D-Erythrose 4-phosphate + Glycerone phosphate <=> Sedoheptulose 1,7-bisphosphate. Sedoheptulose 1,7-bisphosphate <=> Glycerone phosphate + D-Erythrose 4-phosphate (R01829, EC 4.1.2.13). Catalysed by fructose-bisphosphate aldolase, class II: fbaA.
9) From the product of step 7: D-Erythrose 4-phosphate + D-Fructose 6-phosphate <=> Sedoheptulose 7-phosphate + D-Glyceraldehyde 3-phosphate. Reaction R08575 (tal), as in step 7 of module M00004.
10) From the product of step 8: Sedoheptulose 1,7-bisphosphate <=> Sedoheptulose 7-phosphate. Reaction R01845.
11) Sedoheptulose 7-phosphate + D-Glyceraldehyde 3-phosphate <=> D-Ribose 5-phosphate + D-Xylulose 5-phosphate. Reaction R01641 (tkt, OYT95_17950), as in step 6 of module M00004.
12) D-Ribose 5-phosphate <=> D-Ribulose 5-phosphate. Reaction R01056 (OYT95_31880), as in step 5 of module M00004.
13) From the product of step 11: D-Xylulose 5-phosphate <=> D-Ribulose 5-phosphate. Reaction R01529 (rpe), as in step 4 of module M00004.
14) D-Ribulose 5-phosphate <=> D-Ribulose 1,5-bisphosphate. Reaction R01523.

## Methionine biosynthesis, aspartate => homoserine => methionine (module M00017, partly present)
1) L-Aspartate <=> 4-Phospho-L-aspartate. Reaction R00480 (OYT95_15420), as in step 1 of module M00016.
2) 4-Phospho-L-aspartate <=> L-Aspartate 4-semialdehyde. Reaction R02291 (OYT95_15415), as in step 2 of module M00016.
3) L-Aspartate 4-semialdehyde <=> L-Homoserine. Reaction R01773 (OYT95_31205), as in step 3 of module M00018. Alternatively: Reaction R01775 (OYT95_31205), as in step 3 of module M00018.
4) L-Homoserine <=> O-Succinyl-L-homoserine. Succinyl-CoA + L-Homoserine <=> CoA + O-Succinyl-L-homoserine (R01777, EC 2.3.1.46). Catalysed by homoserine O-acetyltransferase/O-succinyltransferase: OYT95_05335, OYT95_43100.
5) O-Succinyl-L-homoserine <=> L-Cystathionine. O-Succinyl-L-homoserine + L-Cysteine <=> L-Cystathionine + Succinate (R03260, EC 2.5.1.48). Catalysed by cystathionine gamma-synthase: OYT95_07420.
6) From the product of step 3: L-Homoserine <=> O-Phospho-L-homoserine. Reaction R01771 (thrB), as in step 4 of module M00018.
7) O-Phospho-L-homoserine <=> L-Cystathionine. Reaction R13363.
8) L-Cystathionine <=> L-Homocysteine. Reaction R01286.
9) L-Homocysteine <=> L-Methionine. 5-Methyltetrahydrofolate + L-Homocysteine <=> Tetrahydrofolate + L-Methionine (R00946, EC 2.1.1.13). Catalysed by 5-methyltetrahydrofolate--homocysteine methyltransferase: metH (OYT95_34555). Alternatively: 5-Methyltetrahydropteroyltri-L-glutamate + L-Homocysteine <=> Tetrahydropteroyltri-L-glutamate + L-Methionine (R04405, EC 2.1.1.14). Catalysed by 5-methyltetrahydropteroyltriglutamate--homocysteine methyltransferase: metE (OYT95_12005), metE (OYT95_28075).

## Phenylacetate degradation, phenylaxetate => acetyl-CoA/succinyl-CoA (module M00878, partly present)
1) Phenylacetic acid <=> Phenylacetyl-CoA. ATP + Phenylacetic acid + CoA <=> AMP + Diphosphate + Phenylacetyl-CoA (R02539, EC 6.2.1.30). Catalysed by phenylacetate-CoA ligase: paaF (OYT95_24370).
2) Phenylacetyl-CoA <=> 2-(1,2-Epoxy-1,2-dihydrophenyl)acetyl-CoA. Phenylacetyl-CoA + Oxygen + NADPH + H+ <=> 2-(1,2-Epoxy-1,2-dihydrophenyl)acetyl-CoA + H2O + NADP+ (R09838, EC 1.14.13.149). Catalysed by ring-1,2-phenylacetyl-CoA epoxidase subunit PaaA: paaA (OYT95_24345); ring-1,2-phenylacetyl-CoA epoxidase subunit PaaB: paaB (OYT95_24350); ring-1,2-phenylacetyl-CoA epoxidase subunit PaaC: paaC (OYT95_24355); ring-1,2-phenylacetyl-CoA epoxidase subunit PaaD: paaJ (OYT95_24360); ring-1,2-phenylacetyl-CoA epoxidase subunit PaaE: paaK (OYT95_24365).
3) 2-(1,2-Epoxy-1,2-dihydrophenyl)acetyl-CoA <=> 2-Oxepin-2(3H)-ylideneacetyl-CoA (R09837, EC 5.3.3.18). Catalysed by 2-(1,2-epoxy-1,2-dihydrophenyl)acetyl-CoA isomerase: OYT95_03925.
4) 2-Oxepin-2(3H)-ylideneacetyl-CoA <=> 3-Oxo-5,6-dehydrosuberyl-CoA semialdehyde. 2-Oxepin-2(3H)-ylideneacetyl-CoA + H2O <=> 3-Oxo-5,6-dehydrosuberyl-CoA semialdehyde (R09836, EC 3.3.2.12). Catalysed by oxepin-CoA hydrolase / 3-oxo-5,6-dehydrosuberyl-CoA semialdehyde dehydrogenase: paaZ (OYT95_24320).
5) 3-Oxo-5,6-dehydrosuberyl-CoA semialdehyde <=> 3-Oxo-5,6-dehydrosuberyl-CoA. 3-Oxo-5,6-dehydrosuberyl-CoA semialdehyde + NADP+ + H2O <=> 3-Oxo-5,6-dehydrosuberyl-CoA + NADPH + H+ (R09820, EC 1.2.1.91). Catalysed by oxepin-CoA hydrolase / 3-oxo-5,6-dehydrosuberyl-CoA semialdehyde dehydrogenase: paaZ.
6) 3-Oxo-5,6-dehydrosuberyl-CoA <=> 5-Carboxy-2-pentenoyl-CoA. 3-Oxo-5,6-dehydrosuberyl-CoA + CoA <=> 5-Carboxy-2-pentenoyl-CoA + Acetyl-CoA (R09839, EC 2.3.1.223). Catalysed by 2-(1,2-epoxy-1,2-dihydrophenyl)acetyl-CoA isomerase: OYT95_03925.
